One subsystem of Strepto (27410/group-assignment-2021-Group-69420-lycopene-production-in-S.cerevisiae), a genome-scale metabolic model of an organism or community that the file does not name: 3 reactions and 3 genes.
The model file names no subsystems; reactions are grouped by the subsystem or pathway that their identifiers have in BiGG, VMH, KEGG or MetaCyc, so a group may be only a fragment of its pathway.

1. Choline dehydrogenase, EC 1.1.1.1
   Choline + NAD+ -> Betaine aldehyde + H+ + NADH  (cytosol)
   Genes: WP_003974143.1

2. D amino acid oxidase, EC 1.4.3.3
   D-Alanine + H2O + O2 -> Hydrogen peroxide + Ammonium + Pyruvate  (cytosol)
   Genes: WP_011030796.1 or WP_011031147.1

3. NH4OH dissociation
   H+ + Ammonium hydroxide <-> H2O + Ammonium  (cytosol)

Subsystem: Other Amino Acid Metabolism